One subsystem of iDT1278_n (alexander-alleman/Azotobactervinelandii_metabolicmodel), a genome-scale metabolic model of an organism or community that the file does not name: 47 reactions and 40 genes.
The model file names no subsystems; reactions are grouped by the subsystem or pathway that their identifiers have in BiGG, VMH, KEGG or MetaCyc, so a group may be only a fragment of its pathway.

1. Acyl-CoA dehydrogenase (octadecanoyl-CoA)
   Stearoyl-CoA (n-C18:0CoA) + FAD <=> FADH2 + Trans-Octadec-2-enoyl-CoA  (cytosol)
   Genes: Avin_15490

2. 3-hydroxyacyl-CoA dehydratase (3-hydroxyoctadecanoyl-CoA), EC 4.2.1.134, 4.2.1.17
   (S)-3-Hydroxyoctadecanoyl-CoA <=> Trans-Octadec-2-enoyl-CoA + H2O  (cytosol)
   Genes: Avin_17350 or Avin_14440 or Avin_16390 or Avin_17620 or Avin_10710 or Avin_13550 or Avin_29050 or Avin_38880

3. 3-cis-2-trans-enoyl-CoA isomerase, EC 5.3.3.8
   Octadecenoyl-CoA (n-C18:1CoA) <=> Trans-Octadec-2-enoyl-CoA  (cytosol)
   Genes: Avin_14440 or Avin_16390

4. Acyl-CoA dehydrogenase (dodecanoyl-CoA), EC 1.3.3.6, 1.3.8.7, 1.3.8.8
   Dodecanoyl-CoA (n-C12:0CoA) + FAD <=> FADH2 + Trans-Dodec-2-enoyl-CoA  (cytosol)
   Genes: Avin_15490

5. 3-hydroxyacyl-CoA dehydratase (3-hydroxydodecanoyl-CoA), EC 4.2.1.17, 4.2.1.74
   (S)-3-Hydroxydodecanoyl-CoA <=> H2O + Trans-Dodec-2-enoyl-CoA  (cytosol)
   Genes: Avin_14440 or Avin_16390

6. Acyl-CoA dehydrogenase (octanoyl-CoA), EC 1.3.3.6, 1.3.8.7, 1.3.8.8
   Octanoyl-CoA (n-C8:0CoA) + FAD <=> FADH2 + Trans-Oct-2-enoyl-CoA  (cytosol)
   Genes: Avin_15490

7. 3-hydroxyacyl-CoA dehydratase (3-hydroxyoctanoyl-CoA), EC 4.2.1.17, 4.2.1.74
   (S)-3-Hydroxyoctanoyl-CoA <=> H2O + Trans-Oct-2-enoyl-CoA  (cytosol)
   Genes: Avin_14440 or Avin_16390

8. Acyl-CoA dehydrogenase (hexanoyl-CoA), EC 1.3.99.3
   Hexanoyl-CoA (n-C6:0CoA) + FAD <=> FADH2 + Trans-Hex-2-enoyl-CoA  (cytosol)
   Genes: Avin_15490

9. 3-hydroxyacyl-CoA dehydratase (3-hydroxyhexanoyl-CoA), EC 4.2.1.17, 4.2.1.74
   (S)-3-Hydroxyhexanoyl-CoA <=> Trans-Hex-2-enoyl-CoA + H2O  (cytosol)
   Genes: Avin_14440 or Avin_16390

10. Acyl-CoA dehydrogenase (decanoyl-CoA), EC 1.3.99.3
   Decanoyl-CoA (n-C10:0CoA) + FAD <=> FADH2 + Trans-Dec-2-enoyl-CoA  (cytosol)
   Genes: Avin_15490

11. 3-hydroxyacyl-CoA dehydratase (3-hydroxydecanoyl-CoA), EC 4.2.1.17, 4.2.1.74
   (S)-3-Hydroxydecanoyl-CoA <=> Trans-Dec-2-enoyl-CoA + H2O  (cytosol)
   Genes: Avin_14440 or Avin_16390

12. Acyl-CoA dehydrogenase (tetradecanoyl-CoA), EC 1.3.3.6, 1.3.8.7, 1.3.8.8
   Tetradecanoyl-CoA (n-C14:0CoA) + FAD <=> FADH2 + Trans-Tetradec-2-enoyl-CoA  (cytosol)
   Genes: Avin_15490

13. 3-hydroxyacyl-CoA dehydratase (3-hydroxytetradecanoyl-CoA), EC 4.2.1.17, 4.2.1.74
   (S)-3-Hydroxytetradecanoyl-CoA <=> H2O + Trans-Tetradec-2-enoyl-CoA  (cytosol)
   Genes: Avin_17350 or Avin_14440 or Avin_16390 or Avin_17620 or Avin_10710 or Avin_13550

14. 3-cis-2-trans-enoyl-CoA isomerase, EC 5.3.3.8
   Tetradecenoyl-CoA (n-C14:1CoA) <=> Trans-Tetradec-2-enoyl-CoA  (cytosol)
   Genes: Avin_14440 or Avin_16390

15. 3-cis-2-trans-enoyl-CoA isomerase, EC 5.3.3.8
   Hexadecenoyl-CoA (n-C16:1CoA) <=> Trans-Hexadec-2-enoyl-CoA  (cytosol)
   Genes: Avin_14440 or Avin_16390

16. 3-hydroxyacyl-CoA dehydratase (3-hydroxyhexadecanoyl-CoA), EC 4.2.1.17, 4.2.1.74
   (S)-3-Hydroxyhexadecanoyl-CoA <=> H2O + Trans-Hexadec-2-enoyl-CoA  (cytosol)
   Genes: Avin_14440 or Avin_16390

17. Acyl-CoA dehydrogenase (hexadecanoyl-CoA), EC 1.3.3.6, 1.3.8.7, 1.3.8.8
   Palmitoyl-CoA (n-C16:0CoA) + FAD <=> FADH2 + Trans-Hexadec-2-enoyl-CoA  (cytosol)
   Genes: Avin_15490

18. Malonyl-ACP decarboxylase, EC 2.3.1, 4.1.1.87
   H+ + Malonyl-[acyl-carrier protein] => Acetyl-ACP + CO2  (cytosol)
   Genes: Avin_29060

19. Beta-ketoacyl-ACP synthase, EC 2.3.1.-, 2.3.1.179, 2.3.1.180
   H+ + Acetyl-ACP + Malonyl-[acyl-carrier protein] => Acetoacetyl-ACP + CO2 + Acyl carrier protein  (cytosol)
   Genes: Avin_29060 or Avin_14940

20. Malonyl-CoA-ACP transacylase, EC 2.3.1.-, 2.3.1.0, 2.3.1.39
   Malonyl CoA + Acyl carrier protein <=> CoA + Malonyl-[acyl-carrier protein]  (cytosol)
   Genes: Avin_14930 and Avin_14910

21. Beta-ketoacyl-ACP synthase (2), EC 2.3.1.180
   H+ + Acetyl-CoA + Malonyl-[acyl-carrier protein] => Acetoacetyl-ACP + CoA + CO2  (cytosol)
   Genes: Avin_14940 or Avin_29060

22. Acetyl-CoA ACP transacylase, EC 2.3.1.-, 2.3.1.179, 2.3.1.180
   Acetyl-CoA + Acyl carrier protein <=> Acetyl-ACP + CoA  (cytosol)
   Genes: (Avin_14930 and Avin_22240) or (Avin_14930 and Avin_05510) or (Avin_14930 and Avin_29060) or (Avin_14930 and Avin_29450)

23. 3-hydroxyacyl-CoA dehydrogenase (3-oxododecanoyl-CoA), EC 1.1.1.211, 1.1.1.35
   H+ + 3-Oxododecanoyl-CoA + NADH <=> NAD+ + (S)-3-Hydroxydodecanoyl-CoA  (cytosol)
   Genes: Avin_14440 or Avin_16390 or Avin_17350 or Avin_25220 or Avin_14440 or Avin_16390 or Avin_17350 or Avin_25220

24. Acetyl-CoA carboxylase, EC 6.4.1.2
   Acetyl-CoA + ATP + Bicarbonate => H+ + ADP + Phosphate + Malonyl CoA  (cytosol)
   Genes: (Avin_34190 and Avin_06960 and Avin_02050) or Avin_06950 or (Avin_49520 and Avin_38830)

25. 3-hydroxyacyl-CoA dehydrogenase (3-oxotetradecanoyl-CoA), EC 1.1.1.211, 1.1.1.35
   H+ + 3-Oxotetradecanoyl-CoA + NADH <=> NAD+ + (S)-3-Hydroxytetradecanoyl-CoA  (cytosol)
   Genes: Avin_14440 or Avin_16390 or Avin_17350 or Avin_25220 or Avin_14440 or Avin_16390 or Avin_17350 or Avin_25220

26. 3-hydroxyacyl-CoA dehydratase (3-hydroxybutanoyl-CoA), EC 4.2.1.150, 4.2.1.17, 4.2.1.55
   (S)-3-Hydroxybutanoyl-CoA <=> H2O + Crotonoyl-CoA  (cytosol)
   Genes: Avin_14440 or Avin_16390

27. Acyl-CoA dehydrogenase (butanoyl-CoA)
   FADH2 + Crotonoyl-CoA => Butanoyl-CoA + FAD  (cytosol)
   Genes: Avin_15450 or Avin_21490 or Avin_25050 or Avin_30890 or Avin_31100 or Avin_31210 or Avin_43530 or Avin_43760

28. Acetyl-CoA C-acyltransferase (butanoyl-CoA) (r), EC 2.3.1.16, 2.3.1.9
   Acetyl-CoA + Butanoyl-CoA <=> 3-Oxohexanoyl-CoA + CoA  (cytosol)
   Genes: Avin_14450 or Avin_23640 or Avin_38200 or Avin_51560

29. 3-hydroxyacyl-CoA dehydrogenase (3-oxohexanoyl-CoA), EC 1.1.1.211, 1.1.1.35
   H+ + 3-Oxohexanoyl-CoA + NADH <=> NAD+ + (S)-3-Hydroxyhexanoyl-CoA  (cytosol)
   Genes: Avin_14440 or Avin_16390 or Avin_17350 or Avin_25220 or Avin_14440 or Avin_16390 or Avin_17350 or Avin_25220

30. Acyl-CoA dehydrogenase (butanoyl-CoA), EC 1.3.3.6, 1.3.8.1, 1.3.8.7
   Butanoyl-CoA + FAD => FADH2 + Crotonoyl-CoA  (cytosol)

31. 3-hydroxyacyl-CoA dehydrogenase (3-oxodecanoyl-CoA), EC 1.1.1.211, 1.1.1.35
   H+ + 3-Oxodecanoyl-CoA + NADH <=> NAD+ + (S)-3-Hydroxydecanoyl-CoA  (cytosol)
   Genes: Avin_14440 or Avin_16390 or Avin_17350 or Avin_25220 or Avin_14440 or Avin_16390 or Avin_17350 or Avin_25220

32. 3-hydroxyacyl-CoA dehydrogenase (3-oxohexadecanoyl-CoA), EC 1.1.1.211, 1.1.1.35
   H+ + 3-Oxohexadecanoyl-CoA + NADH <=> NAD+ + (S)-3-Hydroxyhexadecanoyl-CoA  (cytosol)
   Genes: Avin_14440 or Avin_16390 or Avin_17350 or Avin_25220 or Avin_14440 or Avin_16390 or Avin_17350 or Avin_25220

33. 3-hydroxyacyl-CoA dehydrogenase (acetoacetyl-CoA), EC 1.1.1.35
   H+ + Acetoacetyl-CoA + NADH <=> NAD+ + (S)-3-Hydroxybutanoyl-CoA  (cytosol)
   Genes: Avin_14440 or Avin_16390 or Avin_17350 or Avin_25220 or Avin_14440 or Avin_16390 or Avin_17350 or Avin_25220

34. Acetyl-CoA C-acyltransferase (tetradecanoyl-CoA) (r), EC 2.3.1.155, 2.3.1.16, 2.3.1.9
   Acetyl-CoA + Tetradecanoyl-CoA (n-C14:0CoA) <=> 3-Oxohexadecanoyl-CoA + CoA  (cytosol)
   Genes: Avin_14450 or Avin_23640 or Avin_38200 or Avin_51560

35. Acetyl-CoA C-acyltransferase (hexanoyl-CoA) (r), EC 2.3.1.9
   Acetyl-CoA + Hexanoyl-CoA (n-C6:0CoA) <=> 3-Oxooctanoyl-CoA + CoA  (cytosol)
   Genes: Avin_14450 or Avin_23640 or Avin_38200 or Avin_51560

36. 3-hydroxyacyl-CoA dehydrogenase (3-oxooctanoyl-CoA), EC 1.1.1.211, 1.1.1.35
   H+ + 3-Oxooctanoyl-CoA + NADH <=> NAD+ + (S)-3-Hydroxyoctanoyl-CoA  (cytosol)
   Genes: Avin_14440 or Avin_16390 or Avin_17350 or Avin_25220

37. Acetyl-CoA C-acyltransferase (octanoyl-CoA) (r), EC 2.3.1.16, 2.3.1.9
   Acetyl-CoA + Octanoyl-CoA (n-C8:0CoA) <=> 3-Oxodecanoyl-CoA + CoA  (cytosol)
   Genes: Avin_14450 or Avin_23640 or Avin_38200 or Avin_51560

38. Acetyl-CoA C-acyltransferase (decanoyl-CoA) (r), EC 2.3.1.9
   Acetyl-CoA + Decanoyl-CoA (n-C10:0CoA) <=> 3-Oxododecanoyl-CoA + CoA  (cytosol)
   Genes: Avin_14450 or Avin_23640 or Avin_38200 or Avin_51560

39. Acetyl-CoA C-acyltransferase (dodecanoyl-CoA) (r), EC 2.3.1.16, 2.3.1.9
   Acetyl-CoA + Dodecanoyl-CoA (n-C12:0CoA) <=> 3-Oxotetradecanoyl-CoA + CoA  (cytosol)
   Genes: Avin_14450 or Avin_23640 or Avin_38200 or Avin_51560

40. Acetyl-CoA C-acetyltransferase, EC 2.3.1.9
   2 Acetyl-CoA <=> Acetoacetyl-CoA + CoA  (cytosol)
   Genes: Avin_07370 or Avin_14260 or Avin_14450 or Avin_16380 or Avin_17360 or Avin_23640 or Avin_51560 or Avin_07370 or Avin_14450

41. 3-hydroxyacyl-CoA dehydrogenase (3-oxooctadecanoyl-CoA), peroxisomal, EC 1.1.1.35
   H+ + 3-Oxooctadecanoyl-CoA + NADH <=> (S)-3-Hydroxyoctadecanoyl-CoA + NAD+  (cytosol)
   Genes: Avin_14440 or Avin_16390

42. 3-hydroxyacyl-CoA dehydrogenase (3-oxooctadecanoyl-CoA), EC 1.1.1.35
   (S)-3-Hydroxyoctadecanoyl-CoA + NAD+ => H+ + 3-Oxooctadecanoyl-CoA + NADH  (cytosol)
   Genes: Avin_14440 or Avin_16390

43. Acetyl-CoA acyltransferase (hexadecanoyl-CoA), (r)
   3-Oxooctadecanoyl-CoA + CoA <=> Acetyl-CoA + Palmitoyl-CoA (n-C16:0CoA)  (cytosol)
   Genes: Avin_14450 or Avin_23640 or Avin_38200 or Avin_51560

44. Acetyl-CoA:oxalate CoA-transferase
   Acetyl-CoA + Oxalate <=> Acetate + Oxalyl-CoA  (cytosol)
   Genes: Avin_24890

45. Acetyl-CoA C-acyltransferase (3-oxovaleryl-CoA)
   Acetyl-CoA + Propanoyl-CoA <=> CoA + 3-Ocopentanoyl-CoA  (cytosol)
   Genes: Avin_07370 or Avin_16380 or Avin_23640 or Avin_38200 or Avin_51560 or Avin_14260 or Avin_14450

46. 3-hydroxyacyl-CoA dehydrogenase (3-hydroxyacyl-CoA dehydrogenase (3-oxovaleryl-CoA))
   H+ + NADH + 3-Ocopentanoyl-CoA <=> NAD+ + 3-Hydroxypentoyl-CoA  (cytosol)
   Genes: Avin_25220 or Avin_25220 or Avin_25220 or Avin_25220

47. 3-hydroxyacyl-CoA dehydratase (3-hydroxypentanoyl-CoA)
   3-Hydroxypentoyl-CoA <=> H2O + Pent-2-enoyl-CoA  (cytosol)
   Genes: Avin_10710

Subsystem: Membrane Lipid Metabolism